A KEGG organism pathway
Organism: Limnochorda pilosa (Prokaryotes > Bacteria > other Bacillota > Limnochorda)
Projected from a reference pathway through KEGG orthologs, so not all of it need apply to this organism.

[Reactions]
Nitrite => Nitric oxide. Nitric oxide + H2O + Ferricytochrome c <=> Nitrite + Ferrocytochrome c + H+ (R00783, EC 1.7.2.1). Catalysed by nitrite reductase (NO-forming): LIP_3346.
Nitrite => Nitric oxide. Nitric oxide + H2O + Oxidized azurin <=> Nitrite + Reduced azurin + H+ (R00785, EC 1.7.2.1). Catalysed by nitrite reductase (NO-forming): LIP_3346.
Nitric oxide => Nitrous oxide. 2 Nitric oxide + 2 Ferrocytochrome c + 2 H+ <=> Nitrous oxide + 2 Ferricytochrome c + H2O (R00294, EC 1.7.2.5). Catalysed by nitric oxide reductase subunit B: LIP_2753.

This pathway is Nitrogen cycle - Limnochorda pilosa.
KEGG pathway lpil01310
Class: Pathway map
